Pathway: Metabolic pathways - Andrographis paniculata (part 12 of 12)
KEGG pathway apan01100
Organism: Andrographis paniculata (Eukaryotes > Plants > Eudicots > Acanthus family)
Derived from the reference map by orthology, which does not show that the pathway is active here.

Further reactions:
* trans-3-Chloroacrylic acid <=> trans-3-Chloroallyl aldehyde. trans-3-Chloroallyl aldehyde + H2O <=> trans-3-Chloroacrylic acid + 2 H+ (R05237, EC 1.2.1.3). Catalysed by aldehyde dehydrogenase (NAD+): 127242822, 127246638, 127248543, 127248550, 127249101, 127255186, 127257148, 127259134, 127261724.
* trans-3-Chloroallyl aldehyde <=> trans-3-Chloro-2-propene-1-ol. trans-3-Chloro-2-propene-1-ol + NAD+ <=> trans-3-Chloroallyl aldehyde + NADH + H+ (R05233, EC 1.1.1.1). Catalysed by S-(hydroxymethyl)glutathione dehydrogenase / alcohol dehydrogenase: 127247919, 127248314, 127256018, 127257035, 127257508, 127258759, 127259973.
* cis-3-Chloroacrylic acid <=> cis-3-Chloroallyl aldehyde. cis-3-Chloroallyl aldehyde + H2O <=> cis-3-Chloroacrylic acid + 2 H+ (R05238, EC 1.2.1.3). Catalysed by aldehyde dehydrogenase (NAD+): 127242822, 127246638, 127248543, 127248550, 127249101, 127255186, 127257148, 127259134, 127261724.
* cis-3-Chloroallyl aldehyde <=> cis-3-Chloro-2-propene-1-ol. cis-3-Chloro-2-propene-1-ol + NAD+ <=> cis-3-Chloroallyl aldehyde + NADH + H+ (R05234, EC 1.1.1.1). Catalysed by S-(hydroxymethyl)glutathione dehydrogenase / alcohol dehydrogenase: 127247919, 127248314, 127256018, 127257035, 127257508, 127258759, 127259973.
* Chloroacetic acid <=> Chloroacetaldehyde. Chloroacetaldehyde + NAD+ + H2O <=> Chloroacetic acid + NADH + H+ (R05286, EC 1.2.1.3). Catalysed by aldehyde dehydrogenase (NAD+): 127242822, 127246638, 127248543, 127248550, 127249101, 127255186, 127257148, 127259134, 127261724.
* 1-Phosphatidyl-1D-myo-inositol 3,5-bisphosphate <=> 1-Phosphatidyl-1D-myo-inositol 3-phosphate. ATP + 1-Phosphatidyl-1D-myo-inositol 3-phosphate <=> ADP + 1-Phosphatidyl-1D-myo-inositol 3,5-bisphosphate (R05802, EC 2.7.1.150). Catalysed by 1-phosphatidylinositol-3-phosphate 5-kinase: 127239845, 127251453, 127254142, 127257554, 127260630, 127261683, 127262864, 127263570, 127264398.
* L-Allothreonine <=> Glycine. L-Allothreonine <=> Glycine + Acetaldehyde (R06171, EC 4.1.2.48). Catalysed by threonine aldolase: 127241688.
* Kaempferol <=> Quercetin. Kaempferol + [Reduced NADPH---hemoprotein reductase] + Oxygen <=> Quercetin + [Oxidized NADPH---hemoprotein reductase] + H2O (R06538, EC 1.14.14.82). Catalysed by flavonoid 3'-monooxygenase: 127240258, 127240266, 127255223, 127255224, 127255225.
* Cyanidin <=> Leucocyanidin. Cyanidin + Succinate + CO2 + 2 H2O <=> Leucocyanidin + 2-Oxoglutarate + Oxygen + H+ (R05036, EC 1.14.20.4). Catalysed by anthocyanidin synthase: 127243450.
* Leucocyanidin <=> Taxifolin. Leucocyanidin + NADP+ <=> Taxifolin + NADPH + H+ (R03636, EC 1.1.1.219). Catalysed by bifunctional dihydroflavonol 4-reductase/flavanone 4-reductase: 127265823.
* Leucocyanidin <=> Taxifolin. Leucocyanidin + 2-Oxoglutarate + Oxygen <=> Taxifolin + Succinate + CO2 + H2O (R05723, EC 1.14.20.4). Catalysed by anthocyanidin synthase: 127243450.
* 1-(1-Alkenyl)-sn-glycero-3-phosphoethanolamine <=> O-1-Alk-1-enyl-2-acyl-sn-glycero-3-phosphoethanolamine. O-1-Alk-1-enyl-2-acyl-sn-glycero-3-phosphoethanolamine + H2O <=> 1-(1-Alkenyl)-sn-glycero-3-phosphoethanolamine + Carboxylate (R07379, EC 3.1.1.4). Catalysed by secretory phospholipase A2: 127239829, 127263582; TAG lipase / steryl ester hydrolase / phospholipase A2 / LPA acyltransferase: 127256749, 127264241.
* Teasterone <=> Cathasterone. Cathasterone + Oxygen + Reduced acceptor <=> Teasterone + H2O + Acceptor (R07431, EC 1.14.-.-). Catalysed by 3-epi-6-deoxocathasterone 23-monooxygenase: 127244242; 3-epi-6-deoxocathasterone 23-monooxygenase: 127262812.
* Cathasterone <=> 6-Oxocampestanol. 6-Oxocampestanol + Oxygen + NADPH <=> Cathasterone + NADP+ + H2O (R07430, EC 1.14.13.-). Catalysed by steroid 22S-hydroxylase: 127248819.
* Campestanol <=> 6-Deoxocathasterone. Campestanol + Oxygen + [Reduced NADPH---hemoprotein reductase] <=> 6-Deoxocathasterone + [Oxidized NADPH---hemoprotein reductase] + H2O (R07454, EC 1.14.14.178). Catalysed by steroid 22S-hydroxylase: 127248819; steroid 22S-hydroxylase: 127240119, 127258082.
* Typhasterol <=> Castasterone. Typhasterol + NADPH + H+ + Oxygen <=> Castasterone + NADP+ + H2O (R07470, EC 1.14.-.-). Catalysed by typhasterol/6-deoxotyphasterol 2alpha-hydroxylase: 127262999.
* Abscisic acid glucose ester <=> Abscisate. Abscisate + UDP-glucose <=> Abscisic acid glucose ester + UDP (R07575, EC 2.4.1.263). Catalysed by abscisate beta-glucosyltransferase: 127262097.
* 9-cis-Retinol <=> 9-cis-Retinal. 9-cis-Retinol + NADP+ <=> 9-cis-Retinal + NADPH + H+ (R08383, EC 1.1.1.-). Catalysed by dehydrogenase/reductase SDR family member 4: 127253379; retinol dehydrogenase 12: 127252273.
* N-Acetyl-D-galactosamine <=> N-Acetyl-alpha-D-galactosamine 1-phosphate. N-Acetyl-D-galactosamine + ATP <=> N-Acetyl-alpha-D-galactosamine 1-phosphate + ADP (R08967, EC 2.7.1.157). Catalysed by N-acetylgalactosamine kinase: 127250302, 127266427.
* 7(1)-Hydroxychlorophyll a <=> Chlorophyll b. 7(1)-Hydroxychlorophyll a + NAD+ <=> Chlorophyll b + NADH + H+ (R09069, EC 1.1.1.294). Catalysed by chlorophyll(ide) b reductase: 127244838, 127252136.
* Chlorophyll b <=> Chlorophyllide b. Chlorophyllide b + Phytyl diphosphate <=> Chlorophyll b + Diphosphate (R09067, EC 2.5.1.62). Catalysed by chlorophyll/bacteriochlorophyll a synthase: 127251788.
* Chlorophyll b <=> Chlorophyllide b. Chlorophyll b + H2O <=> Chlorophyllide b + Phytol (R09068, EC 3.1.1.14). Catalysed by chlorophyllase: 127247737, 127258669.
* 7(1)-Hydroxychlorophyll a <=> Chlorophyll b. 7(1)-Hydroxychlorophyll a + NADP+ <=> Chlorophyll b + NADPH + H+ (R09070, EC 1.1.1.294). Catalysed by chlorophyll(ide) b reductase: 127244838, 127252136.
* 7(1)-Hydroxychlorophyll a <=> Chlorophyll a. 7(1)-Hydroxychlorophyll a + 2 Reduced ferredoxin + 2 H+ <=> Chlorophyll a + 2 Oxidized ferredoxin + H2O (R09071, EC 1.17.7.2). Catalysed by 7-hydroxymethyl chlorophyll a reductase: 127249305.
* Links Long-chain acyl-CoA and CoA. Long-chain acyl-CoA + H2O <=> Long-chain fatty acid + CoA (R09450, EC 3.1.2.2). Catalysed by acyl-coenzyme A thioesterase 1/2/4: 127252528.
* Leukotriene C4 <=> Leukotriene D4. Leukotriene C4 + H2O <=> Leukotriene D4 + L-Glutamate (R09875, EC 3.4.19.14). Catalysed by gamma-glutamyltranspeptidase / glutathione hydrolase / leukotriene-C4 hydrolase: 127248412, 127252112.
* Linamarin <=> Acetone cyanohydrin. Linamarin + H2O <=> Acetone cyanohydrin + beta-D-Glucose (R10040, EC 3.2.1.21). Catalysed by beta-glucosidase: 127243078, 127245464, 127247527, 127248564, 127254872, 127255465, 127255550, 127255551, 127255801, 127260752, 127261008, 127261119; beta-glucosidase: 127239350, 127246750, 127251394, 127251928, 127253624, 127253631, 127266293; beta-glucosidase: 127240499, 127243315, 127254439, 127254506.
* Very-long-chain (3R)-3-hydroxyacyl-CoA <=> Very-long-chain 3-oxoacyl-CoA. Very-long-chain (3R)-3-hydroxyacyl-CoA + NADP+ <=> Very-long-chain 3-oxoacyl-CoA + NADPH + H+ (R10826, EC 1.1.1.330). Catalysed by 17beta-estradiol 17-dehydrogenase / very-long-chain 3-oxoacyl-CoA reductase: 127242449, 127244508, 127245490, 127263425.
* Very-long-chain (3R)-3-hydroxyacyl-CoA <=> Very-long-chain trans-2,3-dehydroacyl-CoA. Very-long-chain (3R)-3-hydroxyacyl-CoA <=> Very-long-chain trans-2,3-dehydroacyl-CoA + H2O (R10827, EC 4.2.1.134). Catalysed by very-long-chain (3R)-3-hydroxyacyl-CoA dehydratase: 127252598, 127253834, 127262661.
* 1-Phosphatidyl-1D-myo-inositol 3,5-bisphosphate <=> 1-Phosphatidyl-1D-myo-inositol 5-phosphate. 1-Phosphatidyl-1D-myo-inositol 3,5-bisphosphate + H2O <=> 1-Phosphatidyl-1D-myo-inositol 5-phosphate + Orthophosphate (R10928, EC 3.1.3.95). Catalysed by myotubularin-related protein 1/2: 127241288.
* (S)-2-Aminobutanoate <=> 2-Oxobutanoate. (S)-2-Aminobutanoate + 2-Oxoglutarate <=> 2-Oxobutanoate + L-Glutamate (R10991, EC 2.6.1.42). Catalysed by branched-chain amino acid aminotransferase: 127246857, 127258604.
* (S)-2-Aminobutanoate <=> 2-Oxobutanoate. L-Alanine + 2-Oxobutanoate <=> Pyruvate + (S)-2-Aminobutanoate (R10992, EC 2.6.1.44). Catalysed by alanine-glyoxylate transaminase / (R)-3-amino-2-methylpropionate-pyruvate transaminase: 127239499, 127240055, 127253769, 127259508.
* (S)-2-Aminobutanoate <=> gamma-L-Glutamyl-L-2-aminobutyrate. ATP + L-Glutamate + (S)-2-Aminobutanoate <=> ADP + Orthophosphate + gamma-L-Glutamyl-L-2-aminobutyrate (R10993, EC 6.3.2.2). Catalysed by glutamate---cysteine ligase: 127243465.
* gamma-L-Glutamyl-L-2-aminobutyrate <=> Ophthalmate. ATP + gamma-L-Glutamyl-L-2-aminobutyrate + Glycine <=> ADP + Orthophosphate + Ophthalmate (R10994, EC 6.3.2.3). Catalysed by glutathione synthase: 127244871.
* 1-Phosphatidyl-1D-myo-inositol 3,5-bisphosphate <=> 1-Phosphatidyl-1D-myo-inositol 3-phosphate. 1-Phosphatidyl-1D-myo-inositol 3,5-bisphosphate + H2O <=> 1-Phosphatidyl-1D-myo-inositol 3-phosphate + Orthophosphate (R12124, EC 3.1.3.-). Catalysed by phosphatidylinositol 3,5-bisphosphate 5-phosphatase: 127239666, 127251454, 127254476, 127257224, 127263191.
* (R)-3-(3,4-Dihydroxyphenyl)lactate <=> 3-(3,4-Dihydroxyphenyl)pyruvate. (R)-3-(3,4-Dihydroxyphenyl)lactate + NADP+ <=> 3-(3,4-Dihydroxyphenyl)pyruvate + NADPH + H+ (R12252, EC 1.1.1.237). Catalysed by hydroxyphenylpyruvate reductase: 127254183.
* Polyprenol <=> Dolichol. Dolichol + NADP+ <=> Polyprenol + NADPH + H+ (R12299, EC 1.3.1.94). Catalysed by 3-oxo-5-alpha-steroid 4-dehydrogenase 3 / polyprenol reductase: 127253337, 127261950.
* Dolichol <=> Dolichyl phosphate. CTP + Dolichol <=> CDP + Dolichyl phosphate (R01018, EC 2.7.1.108). Catalysed by dolichol kinase: 127244008.
* Dolichal <=> ditrans,polycis-Polyprenal. Dolichal + NADP+ <=> ditrans,polycis-Polyprenal + NADPH + H+ (R13444, EC 1.3.1.94). Catalysed by 3-oxo-5-alpha-steroid 4-dehydrogenase 3 / polyprenol reductase: 127253337, 127261950.
* C22972 <=> C22966 + Hexadecanoic acid. C22972 + H2O <=> C22966 + Hexadecanoic acid (R12687, EC 3.-.-.-). Catalysed by GPI inositol-deacylase: 127242099.
* C22966 <=> C22967. C22966 + H2O <=> C22967 + Unsaturated fatty acid (R13395, EC 3.1.1.-). Catalysed by post-GPI attachment to proteins factor 3: 127245932, 127246441, 127254508, 127256244.
* Daidzin <=> Daidzein. Daidzin + H2O <=> Daidzein + beta-D-Glucose (R13051, EC 3.2.1.21). Catalysed by beta-glucosidase: 127239350, 127246750, 127251394, 127251928, 127253624, 127253631, 127266293; beta-glucosidase: 127240499, 127243315, 127254439, 127254506.
* Acyl-[acyl-carrier protein] + Malonyl-[acyl-carrier protein] <=> 3-Oxoacyl-[acyl-carrier protein] + CO2 + Acyl-carrier protein (R02768, EC 2.3.1.179). Catalysed by 3-oxoacyl-[acyl-carrier-protein] synthase II: 127239801, 127243993, 127248102, 127249645, 127251951, 127255772, 127262920, 127264087.

Other genes on the map:
* 127245431: cytochrome b-c1 complex subunit Rieske-4, mitochondrial-like [K00411; EC 7.1.1.8]
* 127249640: cytochrome b-c1 complex subunit Rieske-4, mitochondrial-like [K00411; EC 7.1.1.8]
* 127242562: LOW QUALITY PROTEIN: cytochrome b-like [K00412]
* 127254883: cytochrome c1-2, heme protein, mitochondrial-like [K00413]
* 127258526: cytochrome c1-2, heme protein, mitochondrial [K00413]
* 127259832: cytochrome c1-2, heme protein, mitochondrial-like [K00413]
* 127252671: cytochrome b-c1 complex subunit 6-like [K00416]
* 127262683: cytochrome b-c1 complex subunit 6-1, mitochondrial [K00416]
* 127250373: cytochrome b-c1 complex subunit 7-like [K00417]
* 127253961: cytochrome b-c1 complex subunit 7 [K00417]
* 127265760: cytochrome b-c1 complex subunit 7-like [K00417]
* 127239455: cytochrome b-c1 complex subunit 9 [K00419]
* 127239796: plasma membrane ATPase 4-like [K01535; EC 7.1.2.1]
* 127240400: plasma membrane ATPase 1-like [K01535; EC 7.1.2.1]
* 127241647: plasma membrane ATPase 1-like [K01535; EC 7.1.2.1]
* 127242828: plasma membrane ATPase 1-like isoform X1 [K01535; EC 7.1.2.1]
* 127243381: plasma membrane ATPase 4-like [K01535; EC 7.1.2.1]
* 127246083: plasma membrane ATPase 1-like [K01535; EC 7.1.2.1]
* 127252903: plasma membrane ATPase 3 [K01535; EC 7.1.2.1]
* 127256809: plasma membrane ATPase 4 [K01535; EC 7.1.2.1]
* 127263514: plasma membrane ATPase 4-like isoform X1 [K01535; EC 7.1.2.1]
* 127263693: plasma membrane ATPase 4 [K01535; EC 7.1.2.1]
* 127265623: plasma membrane ATPase 4-like [K01535; EC 7.1.2.1]
* atpI (17097685): ATP synthase CF0 A subunit [K02108]
* 127250139: ATP synthase subunit b', chloroplastic [K02109]
* atpF (17097683): ATP synthase CF0 B subunit [K02109]
* atpH (17097684): ATP synthase CF0 C subunit [K02110]
* 127261501: ATP synthase subunit alpha, chloroplastic [K02111; EC 7.1.2.2, 7.2.2.1]
* 127261543: ATP synthase subunit alpha, chloroplastic [K02111; EC 7.1.2.2, 7.2.2.1]
* atpA (17097682): ATP synthase CF1 alpha subunit [K02111; EC 7.1.2.2, 7.2.2.1]
* 127261545: ATP synthase subunit beta, chloroplastic [K02112; EC 7.1.2.2, 7.2.2.1]
* atpB (17097718): ATP synthase CF1 beta subunit [K02112; EC 7.1.2.2, 7.2.2.1]
* 127248354: ATP synthase delta chain, chloroplastic [K02113]
* atpE (17097717): ATP synthase CF1 epsilon subunit [K02114]
* 127247489: ATP synthase gamma chain, chloroplastic [K02115]
* 127255011: ATP synthase gamma chain, chloroplastic-like isoform X1 [K02115]
* 127240797: ATP synthase subunit a-like [K02126]
* 127240798: ATP synthase subunit a-like [K02126]
* 127240789: LOW QUALITY PROTEIN: ATP synthase subunit alpha, mitochondrial-like [K02132]
* 127261166: ATP synthase subunit beta, mitochondrial [K02133; EC 7.1.2.2]
* 127261649: ATP synthase subunit beta, mitochondrial-like [K02133; EC 7.1.2.2]
* 127263428: ATP synthase subunit beta, mitochondrial-like [K02133; EC 7.1.2.2]
* 127259938: ATP synthase subunit delta', mitochondrial [K02134]
* 127263045: ATP synthase subunit epsilon, mitochondrial [K02135]
* 127241062: ATP synthase subunit gamma, mitochondrial [K02136]
* 127247987: ATP synthase subunit O, mitochondrial [K02137]
* 127239485: ATP synthase subunit d, mitochondrial-like [K02138]
* 127259419: ATP synthase subunit d, mitochondrial [K02138]
* 127251784: uncharacterized protein LOC127251784 [K02140]
* 127251785: uncharacterized protein LOC127251785 [K02140]
* 127262146: V-type proton ATPase subunit H-like [K02144]
* 127240626: V-type proton ATPase subunit d2 [K02146]
* 127242471: V-type proton ATPase subunit d2-like isoform X1 [K02146]
* 127253529: V-type proton ATPase subunit B2 [K02147]
* 127263073: V-type proton ATPase subunit [K02148]
* 127240183: V-type proton ATPase subunit D-like [K02149]
* 127255516: V-type proton ATPase subunit D-like [K02149]
* 127239282: V-type proton ATPase subunit E-like [K02150]
* 127253889: V-type proton ATPase subunit E-like [K02150]
* 127242809: V-type proton ATPase subunit F [K02151]
* 127258945: V-type proton ATPase subunit F-like [K02151]
* 127243857: V-type proton ATPase subunit G 1 [K02152]
* 127246844: V-type proton ATPase subunit G-like [K02152]
* 127247146: V-type proton ATPase subunit e1-like [K02153]
* 127253365: V-type proton ATPase subunit e1-like [K02153]
* 127253954: V-type proton ATPase subunit e1 [K02153]
* 127253620: V-type proton ATPase subunit a1-like isoform X1 [K02154]
* 127257172: V-type proton ATPase subunit a2-like isoform X1 [K02154]
* 127259792: V-type proton ATPase subunit a1-like isoform X1 [K02154]
* 127260819: V-type proton ATPase subunit a3-like [K02154]
* 127246267: V-type proton ATPase 16 kDa proteolipid subunit [K02155]
* 127252711: V-type proton ATPase 16 kDa proteolipid subunit [K02155]
* 127256821: V-type proton ATPase 16 kDa proteolipid subunit-like [K02155]
* 127260774: V-type proton ATPase 16 kDa proteolipid subunit [K02155]
* 127262315: V-type proton ATPase 16 kDa proteolipid subunit [K02155]
* 127244589: cytochrome c oxidase subunit 1-like [K02256; EC 7.1.1.9]
* 127244590: cytochrome c oxidase subunit 1-like [K02256; EC 7.1.1.9]
* 127244592: cytochrome c oxidase subunit 1-like [K02256; EC 7.1.1.9]
* 127257352: cytochrome c oxidase subunit 1-like [K02256; EC 7.1.1.9]
* 127261953: cytochrome c oxidase assembly protein COX11, mitochondrial [K02258]
* 127262078: uncharacterized protein LOC127262078 [K02260]
* 127262774: uncharacterized protein LOC127262774 [K02260]
* 127251529: LOW QUALITY PROTEIN: cytochrome c oxidase subunit 3-like [K02262]
* 127251541: LOW QUALITY PROTEIN: cytochrome c oxidase subunit 3-like [K02262]
* 127243394: putative cytochrome c oxidase subunit 5b-like [K02265]
* 127254613: cytochrome c oxidase subunit 5b-2, mitochondrial-like [K02265]
* 127266469: cytochrome c oxidase subunit 5b-1, mitochondrial-like [K02265]
* 127242356: cytochrome c oxidase subunit 6a, mitochondrial-like [K02266]
* 127248435: cytochrome c oxidase subunit 6a, mitochondrial [K02266]
* 127248320: cytochrome c oxidase subunit 6b-1-like [K02267]
* 127258490: cytochrome c oxidase subunit 6b-2-like [K02267]
* 127264737: putative cytochrome c oxidase subunit 6b-like [K02267]
* 127264863: cytochrome c oxidase subunit 6b-2 [K02267]
* 127261549: cytochrome f [K02634]
* petA (17097724): cytochrome f [K02634]
* 127261496: cytochrome b6-like [K02635]
* 127261497: cytochrome b6-like [K02635]
* 127261520: LOW QUALITY PROTEIN: cytochrome b6-like [K02635]
* petB (17097743): cytochrome b6 [K02635]
* 127261522: cytochrome b6-f complex subunit 4 [K02637]
* 127261524: cytochrome b6-f complex subunit 4-like [K02637]
* 127261555: cytochrome b6-f complex subunit 4 [K02637]
* petD (17097744): cytochrome b6/f complex subunit IV [K02637]
* 127265250: plastocyanin-like [K02638]
* 127239487: ferredoxin, root R-B1 [K02639]
* 127240358: ferredoxin [K02639]
* 127244342: uncharacterized protein LOC127244342 [K02639]
* 127262010: ferredoxin, leaf L-A-like [K02639]
* 127262059: ferredoxin, leaf L-A-like [K02639]
* 127262061: ferredoxin, leaf L-A-like [K02639]
* 127266538: ferredoxin [K02639]
* petG (17097730): cytochrome b6/f complex subunit V [K02640]
* 127254579: ferredoxin--NADP reductase, root-type isozyme, chloroplastic [K02641; EC 1.18.1.2]
* 127257875: ferredoxin--NADP reductase, leaf isozyme, chloroplastic [K02641; EC 1.18.1.2]
* 127250904: photosystem I reaction center subunit II, chloroplastic-like [K02692]
* 127242891: photosystem I reaction center subunit IV, chloroplastic [K02693]
* 127249943: photosystem I reaction center subunit III, chloroplastic [K02694]
* 127262825: photosystem I reaction center subunit VI, chloroplastic-like [K02695]
* psaI (17097721): PSI reaction center subunit VIII [K02696]
* psaJ (17097733): PSI reaction centre subunit IX [K02697]
* 127247911: photosystem I reaction center subunit psaK, chloroplastic [K02698]
* 127260145: photosystem I reaction center subunit XI, chloroplastic [K02699]
* 127258205: photosystem I reaction center subunit N, chloroplastic [K02701]
* 127261541: photosystem II CP47 reaction center protein [K02704]
* 127261542: LOW QUALITY PROTEIN: photosystem II CP47 reaction center protein-like [K02704]
* psbB (17097739): photosystem II 47 kDa protein [K02704]
* 127261537: LOW QUALITY PROTEIN: photosystem II CP43 reaction center protein-like [K02705]
* psbC (17097698): photosystem II 44 kDa protein [K02705]
* psbE (17097728): photosystem II protein V [K02707]
* psbF (17097727): photosystem II protein VI [K02708]
* psbH (17097742): photosystem II protein H [K02709]
* psbI (17097678): photosystem II protein I [K02710]
* psbJ (17097725): photosystem II protein J [K02711]
* psbK (17097677): photosystem II protein K [K02712]
* psbL (17097726): photosystem II protein L [K02713]
* psbM (17097692): PSII M protein [K02714]
* 127243925: oxygen-evolving enhancer protein 1, chloroplastic [K02716]
* 127257954: oxygen-evolving enhancer protein 1, chloroplastic-like [K02716]
* 127252305: psbP-like protein 1, chloroplastic isoform X1 [K02717]
* 127254955: oxygen-evolving enhancer protein 2, chloroplastic-like [K02717]
* psbT (17097740): photosystem II protein T [K02718]
* 127258748: photosystem II reaction center W protein, chloroplastic [K02721]
* 127264110: photosystem II core complex proteins psbY, chloroplastic [K02723]
* psbZ (17097700): photosystem II protein Z [K02724]
* 127253325: photosystem II 10 kDa polypeptide, chloroplastic [K03541]
* 127246652: photosystem II 22 kDa protein, chloroplastic-like [K03542]
* 127250298: photosystem II 22 kDa protein, chloroplastic [K03542]
* 127254632: V-type proton ATPase subunit c''2 [K03661]
* 127262790: V-type proton ATPase subunit c''2-like [K03661]
* petN (17097691): cytochrome b6/f complex subunit VIII [K03689]
* 127244189: internal alternative NAD(P)H-ubiquinone oxidoreductase A1, mitochondrial-like isoform X1 [K03885; EC 1.6.5.9]
* 127247538: internal alternative NAD(P)H-ubiquinone oxidoreductase A1, mitochondrial-like [K03885; EC 1.6.5.9]
* 127247763: external alternative NAD(P)H-ubiquinone oxidoreductase B2, mitochondrial-like [K03885; EC 1.6.5.9]
* 127247766: external alternative NAD(P)H-ubiquinone oxidoreductase B1, mitochondrial-like isoform X1 [K03885; EC 1.6.5.9]
* 127248068: external alternative NAD(P)H-ubiquinone oxidoreductase B2, mitochondrial-like [K03885; EC 1.6.5.9]
* 127254514: external alternative NAD(P)H-ubiquinone oxidoreductase B2, mitochondrial-like isoform X1 [K03885; EC 1.6.5.9]
* 127254668: external alternative NAD(P)H-ubiquinone oxidoreductase B1, mitochondrial-like [K03885; EC 1.6.5.9]
* 127260012: internal alternative NAD(P)H-ubiquinone oxidoreductase A1, mitochondrial-like [K03885; EC 1.6.5.9]
* 127240234: NADH dehydrogenase [ubiquinone] iron-sulfur protein 4, mitochondrial [K03937]
* 127261404: NADH dehydrogenase [ubiquinone] iron-sulfur protein 5-B-like [K03938]
* 127265135: NADH dehydrogenase [ubiquinone] iron-sulfur protein 5-B-like [K03938]
* 127256220: NADH dehydrogenase [ubiquinone] iron-sulfur protein 6, mitochondrial [K03939]
* 127239662: NADH dehydrogenase [ubiquinone] 1 alpha subcomplex subunit 1 [K03945]
* 127244035: NADH dehydrogenase [ubiquinone] 1 alpha subcomplex subunit 2 [K03946]
* 127245842: probable NADH dehydrogenase [ubiquinone] 1 alpha subcomplex subunit 5, mitochondrial [K03949]
* 127246918: NADH dehydrogenase [ubiquinone] 1 alpha subcomplex subunit 6 [K03950]
* 127251310: NADH dehydrogenase [ubiquinone] 1 alpha subcomplex subunit 8-B isoform X1 [K03952]
* 127259971: NADH dehydrogenase [ubiquinone] 1 alpha subcomplex subunit 9, mitochondrial [K03953]
* 127243815: acyl carrier protein 2, mitochondrial [K03955]
* 127244709: acyl carrier protein 2, mitochondrial-like [K03955]
* 127252505: acyl carrier protein 1, mitochondrial [K03955]
* 127254485: acyl carrier protein 3, mitochondrial isoform X1 [K03955]
* 127264216: NADH dehydrogenase [ubiquinone] 1 beta subcomplex subunit 7 [K03963]
* 127261323: NADH dehydrogenase [ubiquinone] 1 beta subcomplex subunit 9 [K03965]
* 127241110: NADH dehydrogenase [ubiquinone] 1 beta subcomplex subunit 10-B-like [K03966]
* 127242293: uncharacterized protein LOC127242293 isoform X1 [K05289]
* 127240254: uncharacterized protein LOC127240254 [K05290]
* 127252013: uncharacterized protein LOC127252013 [K05291]
* 127239196: uncharacterized protein LOC127239196 [K05292]
* 127243152: uncharacterized protein LOC127243152 isoform X1 [K05293]
* 127254202: cytochrome c-like [K08738]
* 127260814: cytochrome c [K08738]
* 127262550: cytochrome c-like isoform X1 [K08738]
* 127247196: photosynthetic NDH subunit of lumenal location 3, chloroplastic [K08901]
* 127253461: oxygen-evolving enhancer protein 3-1, chloroplastic-like [K08901]
* 127254980: oxygen-evolving enhancer protein 3-1, chloroplastic-like [K08901]
* 127255021: photosystem II repair protein PSB27-H1, chloroplastic [K08902]
* 127259050: photosystem II reaction center PSB28 protein, chloroplastic [K08903]
* 127247311: photosystem I reaction center subunit V, chloroplastic [K08905]
* 127248062: cytochrome c6, chloroplastic isoform X1 [K08906]
* 127243928: chlorophyll a-b binding protein 6A, chloroplastic [K08907]
* 127241403: chlorophyll a-b binding protein, chloroplastic [K08908]
* 127251753: photosystem I chlorophyll a/b-binding protein 6, chloroplastic [K08908]
* 127247946: chlorophyll a-b binding protein 8, chloroplastic [K08909]
* 127241086: chlorophyll a-b binding protein P4, chloroplastic [K08910]
* 127257014: photosystem I chlorophyll a/b-binding protein 5, chloroplastic isoform X1 [K08911]
* 127249577: chlorophyll a-b binding protein of LHCII type 1-like [K08912]
* 127249853: chlorophyll a-b binding protein of LHCII type 1 [K08912]
* 127240611: chlorophyll a-b binding protein 5, chloroplastic [K08913]
* 127247937: chlorophyll a-b binding protein 13, chloroplastic-like [K08914]
* 127266120: chlorophyll a-b binding protein 13, chloroplastic [K08914]
* 127251959: chlorophyll a-b binding protein CP29.1, chloroplastic [K08915]
* 127246840: chlorophyll a-b binding protein CP26, chloroplastic [K08916]
* 127262482: chlorophyll a-b binding protein CP24 10A, chloroplastic [K08917]
* 127258679: delta(12)-fatty-acid desaturase FAD2-like [K10256; EC 1.14.19.6, 1.14.19.22]
* 127258874: delta(12)-acyl-lipid-desaturase-like [K10256; EC 1.14.19.6, 1.14.19.22]
* 127263751: delta(12)-fatty-acid desaturase FAD2 [K10256; EC 1.14.19.6, 1.14.19.22]
* 127256127: probable NADH dehydrogenase [ubiquinone] 1 alpha subcomplex subunit 12 [K11352]
* 127256236: probable NADH dehydrogenase [ubiquinone] 1 alpha subcomplex subunit 12 isoform X1 [K11352]
* 127242627: NADH dehydrogenase [ubiquinone] 1 alpha subcomplex subunit 13-B [K11353]
* 127242613: chlorophyll a-b binding protein 7, chloroplastic [K14172]
* 127266683: photosystem I subunit O [K14332]
* 127257182: alpha-(1,4)-fucosyltransferase [K14412; EC 2.4.1.65]
* 127245554: beta-1,3-galactosyltransferase GALT1-like [K14413; EC 2.4.1.-]
* 127261616: beta-1,3-galactosyltransferase GALT1-like isoform X1 [K14413; EC 2.4.1.-]
* 127243205: probable isoprenylcysteine alpha-carbonyl methylesterase ICMEL2 isoform X1 [K15889; EC 3.1.1.-]
* 127264122: isoprenylcysteine alpha-carbonyl methylesterase ICME-like [K15889; EC 3.1.1.-]
* 127262259: membrane-bound O-acyltransferase gup1 [K25162]

Modules complete in this genome:
* Lysine biosynthesis, DAP aminotransferase pathway, aspartate => lysine (M00527)
* Tocopherol/tocotorienol biosynthesis, homogentisate + phytyl/geranylgeranyl-PP => tocopherol/tocotorienol (M00112)
* Jasmonic acid biosynthesis (M00113)
* Valine/isoleucine biosynthesis, pyruvate => valine / 2-oxobutanoate => isoleucine (M00019)
* Serine biosynthesis, glycerate-3P => serine (M00020)
* Cysteine biosynthesis, serine => cysteine (M00021)
* Shikimate pathway, phosphoenolpyruvate + erythrose-4P => chorismate (M00022)
* Tryptophan biosynthesis, chorismate => tryptophan (M00023)
* GABA (gamma-Aminobutyrate) shunt (M00027)
* Riboflavin biosynthesis, plants and bacteria, GTP => riboflavin/FMN/FAD (M00125)
* Ethylene biosynthesis, methionine => ethylene (M00368)
* C10-C20 isoprenoid biosynthesis, bacteria (M00364)
* C10-C20 isoprenoid biosynthesis, plants (M00366)
* Histidine biosynthesis, PRPP => histidine (M00026)
* Ornithine biosynthesis, glutamate => ornithine (M00028)
* Pyrimidine degradation, uracil => beta-alanine, thymine => 3-aminoisobutanoate (M00046)
* De novo purine biosynthesis, PRPP + glutamine => IMP (M00048)
* Adenine ribonucleotide biosynthesis, IMP => ADP,ATP (M00049)
* Guanine ribonucleotide biosynthesis, IMP => GDP,GTP (M00050)
* Pyrimidine ribonucleotide biosynthesis, UMP => UDP/UTP,CDP/CTP (M00052)
* Inositol phosphate metabolism, Ins(1,3,4)P3 => phytate (M00132)
* Polyamine biosynthesis, arginine => ornithine => putrescine (M00134)
* Deoxyribonucleotide biosynthesis, ADP/GDP/CDP/UDP => dATP/dGTP/dCTP/dUTP (M00053)
* Methionine salvage pathway (M00034)
* Leucine degradation, leucine => acetoacetate + acetyl-CoA (M00036)
* Tyrosine biosynthesis, chorismate => arogenate => tyrosine (M00040)
* beta-Oxidation, acyl-CoA synthesis (M00086)
* Flavanone biosynthesis, phenylalanine => naringenin (M00137)
* Flavonoid biosynthesis, naringenin => pelargonidin (M00138)
* C1-unit interconversion, prokaryotes (M00140)
* N-glycan precursor biosynthesis (M00055)
* Monolignol biosynthesis, phenylalanine/tyrosine => monolignol (M00039)
* Tyrosine degradation, tyrosine => homogentisate (M00044)
* Castasterone biosynthesis, plants, campesterol => castasterone (M00371)
* Citrate cycle, first carbon oxidation, oxaloacetate => 2-oxoglutarate (M00010)
* Glyoxylate cycle (M00012)
* Glycolysis, core module involving three-carbon compounds (M00002)
* Gluconeogenesis, oxaloacetate => fructose-6P (M00003)
* Pentose phosphate pathway (Pentose phosphate cycle) (M00004)
* PRPP biosynthesis, ribose-5P => PRPP (M00005)
* Pentose phosphate pathway, oxidative phase, glucose-6P => ribulose-5P (M00006)
* Glycolysis (Embden-Meyerhof pathway), glucose => pyruvate (M00001)
* Abscisic acid biosynthesis, plants, 9'-cis-neoxanthin/9-cis-violaxanthin => abscisic acid (M00372)
* Ascorbate biosynthesis, plants, fructose-6P => ascorbate (M00114)
* NAD biosynthesis, aspartate => quinolinate => NAD (M00115)
* Glutathione biosynthesis, glutamate => glutathione (M00118)
* Fatty acid elongation in endoplasmic reticulum (M00415)
* Pentose phosphate pathway, non-oxidative phase, fructose-6P => ribose-5P (M00007)
* Proline biosynthesis, glutamate => proline (M00015)
* Methionine biosynthesis, aspartate => homoserine => methionine (M00017)
* Threonine biosynthesis, aspartate => homoserine => threonine (M00018)
* Coenzyme A biosynthesis, pantothenate => CoA (M00120)
* Heme biosynthesis, plants and bacteria, glutamate => heme (M00121)
* Biotin biosynthesis, pimeloyl-ACP/CoA => biotin (M00123)
* C5 isoprenoid biosynthesis, mevalonate pathway (M00095)
* C5 isoprenoid biosynthesis, non-mevalonate pathway (M00096)
* Lycopene biosynthesis, geranylgeranyl-PP => lycopene (M00097)
* Acylglycerol degradation (M00098)
* Sphingosine biosynthesis (M00099)
* Sphingosine degradation (M00100)
* C4-dicarboxylic acid cycle, phosphoenolpyruvate carboxykinase type (M00170)
* C4-dicarboxylic acid cycle, NAD - malic enzyme type (M00171)
* C4-dicarboxylic acid cycle, NADP - malic enzyme type (M00172)
* Cytochrome bc1 complex respiratory unit (M00151)
* UDP-Glc biosynthesis, Glc => UDP-Glc (M00549)
* Glycine cleavage system (M00621)
* Assimilatory nitrate reduction, nitrate => ammonia (M00531)
* Photorespiration (M00532)
* N-glycosylation by oligosaccharyltransferase (M00072)
* N-glycan precursor trimming (M00073)
* Isoleucine biosynthesis, threonine => 2-oxobutanoate => isoleucine (M00570)
* F-type ATPase, prokaryotes and chloroplasts (M00157)
* Leucine biosynthesis, 2-oxoisovalerate => 2-oxoisocaproate (M00432)
* Pectin degradation (M00081)
* Fatty acid biosynthesis, initiation (M00082)
* Fatty acid biosynthesis, elongation (M00083)
* Photosystem II (M00161)
* CAM (Crassulacean acid metabolism), dark (M00168)
* Pyruvate oxidation, pyruvate => acetyl-CoA (M00307)
* beta-Oxidation (M00087)
* Triacylglycerol biosynthesis (M00089)
* Phosphatidylethanolamine (PE) biosynthesis, ethanolamine => PE (M00092)
* Ceramide biosynthesis (M00094)
* Photosystem I (M00163)
* Reductive pentose phosphate cycle (Calvin cycle) (M00165)
* CAM (Crassulacean acid metabolism), light (M00169)
* Arginine biosynthesis, ornithine => arginine (M00844)
* Glycogen biosynthesis, glucose-1P => glycogen/starch (M00854)
* Lipoic acid biosynthesis, plants and bacteria, octanoyl-ACP => dihydrolipoyl-E2/H (M00881)
* Lipoic acid biosynthesis, eukaryotes, octanoyl-ACP => dihydrolipoyl-H (M00882)
* Molybdenum cofactor biosynthesis, GTP => molybdenum cofactor (M00880)
* UDP-GlcNAc biosynthesis, eukaryotes, Fru-6P => UDP-GlcNAc (M00892)
* Phenylalanine biosynthesis, chorismate => arogenate => phenylalanine (M00910)
* Pyrimidine deoxyribonucleotide biosynthesis, UDP => dTTP (M00938)
* Gibberellin A12 biosynthesis, plants, GAPP => GA12 (M00927)
* Proline degradation, proline => glutamate (M00970)
* Proline metabolism (M00972)
* Phytosterol biosynthesis, squalene 2,3-epoxide => campesterol/sitosterol (M00917)
* Phylloquinone biosynthesis, chorismate (+ phytyl-PP) => phylloquinol (M00932)
* Plastoquinone biosynthesis, homogentisate + solanesyl-PP => plastoquinol (M00933)
* Pyridoxal phosphate biosynthesis, R5P + glyceraldehyde-3P + glutamine => pyridoxal-P (M00916)
* Thiamine biosynthesis, plants, AIR (+ NAD+) => TMP/thiamine/TPP (M00897)
* Thiamine salvage pathway, HMP/HET => TMP (M00899)
* Gibberellin A4/A1 biosynthesis, plants, GA12/GA53 => GA4/GA1 (M00928)
* UDP-L-Ara biosynthesis, L-Ala => UDP-L-Ala (M00998)
* GDP-L-Fuc biosynthesis, GDP-Man => GDP-L-Fuc (M01016)
* UDP-Xyl/L-Ara biosynthesis, UDP-Glc => UDP-Xyl => UDP-L-Ala (M00997)
* Lutein biosynthesis, plants, lycopene => lutein (M01040)
* UDP-GlcA/GalA biosynthesis, UDP-Glc => UDP-GlcA => UDP-GalA (M00999)
* Sulfoquinovosyldiacylglycerol (SQDG) biosynthesis, glucose-1P => SQDG (M01048)
* UDP-L-Rha biosynthesis, UDP-Glc => UDP-L-Rha (M01021)
* UDP-GlcA biosynthesis, myo-inositol => GlcA => UDP-GlcA (M00994)
* Xanthophyll cycle (M01046)
* UDP-GlcNAc biosynthesis, GlcNAc => UDP-GlcNAc (M01003)
* GDP-Man biosynthesis, Man => GDP-Man (M01015)
* Assimilatory sulfate reduction, plants, sulfate => H2S (M00987)
* Zeaxanthin biosynthesis, lycopene => beta-carotene => zeaxanthin (M01045)
* GDP-L-Fuc biosynthesis, L-Fuc => GDP-L-Fuc (M01001)
* GDP-Man biosynthesis, Fru-6P => GDP-Man (M01000)
